mCADRE_iMiceBrain (BaloniLab/iMiceBrain): Pyrimidine catabolism
Organism: Mus musculus
20 reactions and 22 genes.

- H2O + 5,6-Dihydrouracil => H+ + N-Carbamoyl-Beta-Alaninate in the cytoplasm. Dihydropyrimidinase (5,6-dihydrouracil) (EC 3.5.2.2), encoded by Dpys or Dpysl3 or Dpysl2. Rhea 16121, 16122; KEGG R02269; MetaNetX MNXR97432.
- H2O + 2 H+ + N-Carbamoyl-Beta-Alaninate => Ammonium + CO2 + Beta-Alanine in the cytoplasm. B-ureidopropionase (EC 3.5.1.6), encoded by Upb1. Rhea 11184, 11185; KEGG R00905; MetaNetX MNXR96347.
- H2O + 5,6-Dihydrothymine => H+ + 3-Ureidoisobutyrate in the cytoplasm. Dihydropyrimidinase (dihydrothymine) (EC 3.5.2.2), encoded by Dpys. Rhea 37335, 37336; MetaNetX MNXR97433.
- H2O + 2 H+ + 3-Ureidoisobutyrate => Ammonium + CO2 + D-3-Amino-Isobutanoate in the cytoplasm. Beta-ureidopropionase (D-3-amino-isobutanoate forming), encoded by Upb1. MetaNetX MNXR96346.
- NADP+ + 5,6-Dihydrouracil <=> H+ + NADPH + Uracil in the cytoplasm. Dihydrouracil dehydrogenase (NADP) (EC 1.3.1.2), encoded by Dpyd. Rhea 18093, 18094; KEGG R00978; MetaNetX MNXR97814.
- Orthophosphate + Uridine <=> Uracil + Alpha-D-Ribose 1-Phosphate in the cytoplasm. Pyrimidine-nucleoside phosphorylase (uracil) (EC 2.4.2.2, 2.4.2.3), encoded by Upp1 or Upp2. Rhea 24388, 24389; KEGG R01876; MetaNetX MNXR103377.
- NADP+ + 5,6-Dihydrothymine <=> H+ + NADPH + Thymine in the cytoplasm. Dihydrothymin dehydrogenase (NADP) (EC 1.3.1.2), encoded by Dpyd. MetaNetX MNXR97815.
- Orthophosphate + Thymidine <=> 2-Deoxy-D-Ribose 1-Phosphate + Thymine in the cytoplasm. Thymidine phosphorylase (EC 2.4.2.2, 2.4.2.4), encoded by Tymp. Rhea 16037, 16038; KEGG R01570; MetaNetX MNXR104887.
- H2O + Uridine-5'-Monophosphate => Orthophosphate + Uridine in the lysosome. 5'-nucleotidase (UMP), lysosome (EC 3.1.3.5), encoded by Acp2 or Acp3 or Acp6 or Acp5. Rhea 29359, 29360; KEGG R00963; MetaNetX MNXR102032.
- H2O + Cytidine 5'-Monophosphate => Cytidine + Orthophosphate in the lysosome. 5'-nucleotidase (CMP), lysosome (EC 3.1.3.5, 3.1.3.91), encoded by Acp2 or Acp3 or Acp6 or Acp5. Rhea 29367, 29368; KEGG R00511; MetaNetX MNXR102034.
- H2O + Deoxythymidine-5'-Phosphate => Orthophosphate + Thymidine in the lysosome. 5'-nucleotidase (dTMP), lysosomal (EC 3.1.3.35, 3.1.3.5, 3.1.3.89), encoded by Acp2 or Acp3 or Acp6 or Acp5. Rhea 11080, 11081; KEGG R01569; MetaNetX MNXR102035.
- H2O + Uridine-5'-TrIphosphate => H+ + Uridine-5'-Monophosphate + Diphosphate in the extracellular. Uridine triphosphate pyrophosphohydrolase Pyrimidine metabolism EC:3.6.1.19 (EC 3.6.1.8, 3.6.1.9), encoded by Itpa. Rhea 29395, 29396; KEGG R00662; MetaNetX MNXR102055.
- H2O + Deoxyguanosine-5'-Triphosphate <=> H+ + Dgmp + Diphosphate in the extracellular. 2-Deoxyguanosine 5-triphosphate pyrophosphohydrolase Purine metabolism EC:3.6.1.19 (EC 3.6.1.-, 3.6.1.9), encoded by Itpa. Rhea 28362, 28363; KEGG R01855; MetaNetX MNXR102049.
- 2-Oxoglutarate + D-3-Amino-Isobutanoate <=> 2-Methyl-3-Oxopropanoate + L-Glutamate in the mitochondrion. (R)-3-Amino-2-methylpropanoate:2-oxoglutarate aminotransferase EC:2.6.1.22, encoded by Abat. MetaNetX MNXR105346.
- H2O + Deoxyuridine-5'-Monophosphate => Orthophosphate + Deoxyuridine in the cytoplasm. 5'-nucleotidase (dUMP) (EC 3.1.3.5, 3.1.3.89), encoded by Nt5c or Nt5c3. Rhea 29355, 29356; KEGG R02102; MetaNetX MNXR102028.
- H2O + Uridine-5'-Monophosphate => Orthophosphate + Uridine in the cytoplasm. 5'-nucleotidase (UMP) (EC 3.1.3.5), encoded by Nt5c3. Rhea 29359, 29360; KEGG R00963; MetaNetX MNXR102032.
- H2O + Cytidine 5'-Monophosphate => Orthophosphate + Cytidine in the cytoplasm. 5'-nucleotidase (CMP) (EC 3.1.3.5, 3.1.3.91), encoded by Nt5c3 or Nt5c2 or Nt5c1a or Nt5c or Nt5e or Nt5c1b. Rhea 29367, 29368; KEGG R00511; MetaNetX MNXR102034.
- H2O + Deoxythymidine-5'-Phosphate => Orthophosphate + Thymidine in the cytoplasm. 5'-nucleotidase (dTMP) (EC 3.1.3.35, 3.1.3.5, 3.1.3.89), encoded by Nt5c or Nt5c2 or Nt5c1a or Nt5c3 or Nt5e or Nt5c1b. Rhea 11080, 11081; KEGG R01569; MetaNetX MNXR102035.
- ATP + Deoxycytidine => ADP + H+ + Deoxycytidylic Acid in the cytoplasm. Deoxycytidine kinase (EC 2.7.1.145, 2.7.1.213, 2.7.1.74), encoded by Dck. Rhea 46040, 46041; KEGG R01666; MetaNetX MNXR95433.
- H2O + Deoxycytidylic Acid => Orthophosphate + Deoxycytidine in the cytoplasm. 5'-nucleotidase (dCMP) (EC 3.1.3.5, 3.1.3.89), encoded by Nt5c1b or Nt5c or Guca1a or Nt5c1a or Nt5c3 or Nt5e. Rhea 29363, 29364; KEGG R01664; MetaNetX MNXR102033.